Prevotella_corporis_DSM_18810 (opencobra/cobratoolbox): Peptide metabolism
Organism: Prevotella corporis DSM 18810 = JCM 8529
18 reactions and 4 genes.

1. Hydrolysis of L-alanyl-L-aspartate
   L-alanyl-L-aspartate + H2O <-> L-alanine + L-aspartate(1-)  (cytosol)
   Genes: (g.207237.CDS.1050 or g.207237.CDS.1299) or (g.207237.CDS.788 or g.207237.CDS.2412)

2. Hydrolysis of L-alanyl-L-glutamine
   L-alanyl-L-glutamine + H2O <-> L-alanine + L-glutamine  (cytosol)
   Genes: (g.207237.CDS.1299 or g.207237.CDS.1050) or (g.207237.CDS.2412 or g.207237.CDS.788)

3. Hydrolysis of L-alanyl-L-glutamate
   L-alanyl-L-glutamate + H2O <-> L-alanine + L-glutamate(1-)  (cytosol)
   Genes: (g.207237.CDS.1050 or g.207237.CDS.1299) or (g.207237.CDS.788 or g.207237.CDS.2412)

4. Hydrolysis of L-alanylglycine
   L-alanylglycine + H2O <-> L-alanine + Glycine  (cytosol)
   Genes: (g.207237.CDS.1299 or g.207237.CDS.1050) or (g.207237.CDS.788 or g.207237.CDS.2412)

5. Hydrolysis of L-alanyl-L-histidine
   L-alanyl-L-histidine + H2O <-> L-alanine + L-histidine  (cytosol)
   Genes: (g.207237.CDS.1299 or g.207237.CDS.1050) or (g.207237.CDS.788 or g.207237.CDS.2412)

6. Hydrolysis of L-alanyl-L-leucine
   L-alanyl-L-leucine + H2O <-> L-alanine + L-leucine  (cytosol)
   Genes: (g.207237.CDS.1050 or g.207237.CDS.1299) or (g.207237.CDS.788 or g.207237.CDS.2412)

7. Hydrolysis of L-alanyl-L-threonine
   L-alanyl-L-threonine + H2O <-> L-alanine + L-threonine  (cytosol)
   Genes: (g.207237.CDS.1299 or g.207237.CDS.1050) or (g.207237.CDS.2412 or g.207237.CDS.788)

8. Hydrolysis of L-methionyl-L-alanine
   H2O + L-methionyl-L-alanine <-> L-alanine + L-methionine  (cytosol)
   Genes: (g.207237.CDS.1299 or g.207237.CDS.1050) or (g.207237.CDS.788 or g.207237.CDS.2412)

9. Hydrolysis of Glycyl-L-methionine
   Glycyl-L-methionine + H2O <-> Glycine + L-methionine  (cytosol)
   Genes: (g.207237.CDS.1299 or g.207237.CDS.1050) or (g.207237.CDS.2412 or g.207237.CDS.788)

10. Hydrolysis of Glycyl-L-asparagine
   Glycyl-L-asparagine + H2O <-> L-asparagine + Glycine  (cytosol)
   Genes: (g.207237.CDS.1299 or g.207237.CDS.1050) or (g.207237.CDS.2412 or g.207237.CDS.788)

11. Hydrolysis of Glycyl-L-aspartate
   Glycyl-L-aspartate + H2O <-> L-aspartate(1-) + Glycine  (cytosol)
   Genes: (g.207237.CDS.1299 or g.207237.CDS.1050) or (g.207237.CDS.788 or g.207237.CDS.2412)

12. Hydrolysis of Glycyl-L-glutamine
   Glycyl-L-glutamine + H2O <-> L-glutamine + Glycine  (cytosol)
   Genes: (g.207237.CDS.1299 or g.207237.CDS.1050) or (g.207237.CDS.788 or g.207237.CDS.2412)

13. Hydrolysis of Glycyl-L-glutamate
   Glycyl-L-glutamate + H2O <-> L-glutamate(1-) + Glycine  (cytosol)
   Genes: (g.207237.CDS.1299 or g.207237.CDS.1050) or (g.207237.CDS.788 or g.207237.CDS.2412)

14. Hydrolysis of Glycylleucine, EC 3.4.11.2
   Glycylleucine + H2O <-> Glycine + L-leucine  (cytosol)
   Genes: (g.207237.CDS.1299 or g.207237.CDS.1050) or (g.207237.CDS.788 or g.207237.CDS.2412)

15. Hydrolysis of Glycylphenylalanine, EC 3.4.11.2, 3.4.13
   Glycylphenylalanine + H2O <-> Glycine + L-phenylalanine  (cytosol)
   Genes: (g.207237.CDS.1050 or g.207237.CDS.1299) or (g.207237.CDS.2412 or g.207237.CDS.788)

16. Hydrolysis of Prolylglycine, EC 3.4.13.18
   Glycylproline + H2O <-> Glycine + L-proline  (cytosol)
   Genes: (g.207237.CDS.1050 or g.207237.CDS.1299) or (g.207237.CDS.788 or g.207237.CDS.2412)

17. Hydrolysis of Glycyl-L-tyrosine
   Glycyl-L-tyrosine + H2O <-> Glycine + L-tyrosine  (cytosol)
   Genes: (g.207237.CDS.1299 or g.207237.CDS.1050) or (g.207237.CDS.788 or g.207237.CDS.2412)

18. Gly-Cys aminopeptidase
   Gly-Cys + H2O -> L-cysteine + Glycine  (cytosol)
   Genes: (g.207237.CDS.1299 or g.207237.CDS.1050) or (g.207237.CDS.788 or g.207237.CDS.2412)

Genes: g.207237.CDS.1050, g.207237.CDS.1299, g.207237.CDS.788, g.207237.CDS.2412